triacylglycerol degradation in an organism or community that the file does not name
Subsystem of protein (wtscott31/megasphaera-mjr8396c-gem), a genome-scale metabolic model of an organism or community that the file does not name. It holds 3 reactions and 1 gene.

reaction | equation | compartment | EC | gene rule | PMID
triacylglycerol acylhydrolase | H2O + Triglyceride <-> H+ + Carboxylic acid + 1,2-Diacyl-sn-glycerol | cytosol | 3.1.1.116, 3.1.1.79, 3.1.1.34 | WP_021913898.1 | -
1,2-Diacyl-sn-glycerol acylhydrolase | H2O + 1,2-Diacyl-sn-glycerol <-> H+ + Carboxylic acid + Glyceride | cytosol | 3.1.1.116, 3.1.1.79, 3.1.1.34 | WP_021913898.1 | -
monoacylglycerol acylhydrolase | H2O + Glyceride <-> H+ + Glycerol + Carboxylic acid | cytosol | 3.1.1.116, 3.1.1.79, 3.1.1.34 | WP_021913898.1 | -